Stilbenoid, diarylheptanoid and gingerol biosynthesis in Conexibacter woesei (strain DSM 14684 / JCM 11494 / NBRC 100937 / ID131577)
Subsystem of Path2Models BMID000000141596, a genome-scale metabolic model of Conexibacter woesei (strain DSM 14684 / JCM 11494 / NBRC 100937 / ID131577). It holds 1 reaction and 1 gene.
The model assigns no subsystems; reactions are grouped by the KEGG pathway of their KEGG reaction, so a group may be only a fragment of its pathway. Arrows are two-way because the pipeline did not curate directions.

1. R04257, EC 1.14.-.-
   piceatannol <-> trans-resveratrol  (intracellular)
   Genes: Cwoe_0355